Saccharomyces cerevisiae_ActSeekN-M-2459.900716071449 (SandraCastilloPriego/CarveFungi): Pantothenate and CoA biosynthesis
Organism: Saccharomyces cerevisiae
10 reactions and 16 genes.
The model file names no subsystems; reactions are grouped by the subsystem or pathway that their identifiers have in BiGG, VMH, KEGG or MetaCyc, so a group may be only a fragment of its pathway.

- 2-dehydropantoate + H+ + NADPH(4-) → NADP(3-) + (R)-pantoate in the cytosol. (R)-Pantoate:NADP+ 2-oxidoreductase (1.1.1.169), encoded by NP_011930.1 or NP_010137.2.
- 3-methyl-2-oxobutanoate + water + (6R)-5,10-methylenetetrahydrofolate(2-) → 2-dehydropantoate + (6S)-5,6,7,8-tetrahydrofolate in the mitochondrion. 5.10-Methylenetetrahydrofolate:3-methyl-2-oxobutanoate hydroxymethyltransferase (2.1.2.11), encoded by NP_009735.3.
- 2 pyruvate + 2 H+ → (S)-2-acetolactate + carbon dioxide in the cytosol. pyruvate:pyruvate acetaldehydetransferase (decarboxylating) (2.2.1.6), no gene assigned.
- 2 pyruvate + 2 H+ → (S)-2-acetolactate + carbon dioxide in the mitochondrion. pyruvate:pyruvate acetaldehydetransferase (decarboxylating) (2.2.1.6), encoded by NP_009918.1.
- ATP(4-) + (R)-pantothenate → (R)-4'-phosphonatopantothenate(3-) + ADP(3-) + H+ in the cytosol. ATP:pantothenate 4'-phosphotransferase (2.7.1.33), encoded by NP_010820.3.
- (R)-4'-phosphonatopantothenate(3-) + CTP(4-) + L-cysteine zwitterion → N-[(R)-4-phosphonatopantothenoyl]-L-cysteinate(3-) + CMP(2-) + H+ + diphosphate(3-) in the cytosol. (R)-4'-phosphopantothenate:L-cysteine ligase (6.3.2.5), encoded by NP_012998.1 or NP_014697.1.
- N-[(R)-4-phosphonatopantothenoyl]-L-cysteinate(3-) + H+ → carbon dioxide + D-pantetheine 4'-phosphate(2-) in the cytosol. N-[(R)-4'-Phosphopantothenoyl]-L-cysteine carboxy-lyase (4.1.1.36), encoded by NP_012835.1 or NP_012998.1 or NP_014697.1.
- ATP(4-) + H+ + D-pantetheine 4'-phosphate(2-) → 3'-dephospho-CoA(2-) + diphosphate(3-) in the cytosol. ATP:pantetheine-4'-phosphate adenylyltransferase (2.7.7.3), encoded by NP_011793.3.
- ATP(4-) + 3'-dephospho-CoA(2-) → ADP(3-) + coenzyme A(4-) + H+ in the cytosol. ATP:dephospho-CoA 3'-phosphotransferase (2.7.1.24), encoded by NP_010482.3.
- 3'-dephospho-CoA(2-) + water → AMP(2-) + 2 H+ + D-pantetheine 4'-phosphate(2-) in the cytosol. Dephospho-CoA nucleotidohydrolase (3.6.1.9), encoded by NP_009955.2 or NP_012603.1 or NP_010900.1 or NP_013069.1 or NP_014754.3 or NP_012473.1.

Genes: NP_011930.1, NP_010137.2, NP_009735.3, NP_009918.1, NP_010482.3, NP_010820.3, NP_011793.3, NP_009955.2, NP_012603.1, NP_010900.1, NP_013069.1, NP_014754.3, NP_012473.1, NP_012835.1, NP_012998.1, NP_014697.1